AGORA2 Staphylococcus aureus subsp aureus 21282: Glyoxylate and dicarboxylate metabolism
Organism: Staphylococcus aureus subsp aureus 21282
7 reactions and 9 genes.

- Formate + NAD+ -> CO2 + NADH in the cytosol. Formate Dehydrogenase (EC 1.2.1.2), encoded by SA21282_RS07775 or SA21282_RS14675 or SA21282_RS07925.
- CO2 + glycolaldehyde -> H+ + 3-hydroxypyruvate in the cytosol. Glycoaldehyde:CO2 ligase (EC 4.1.1.40), no gene assigned.
- Oxidized ferredoxin + 2 L-glutamate <-> 2-Oxoglutarate + Reduced ferredoxin + L-glutamine in the cytosol. glu-L[c]:ferredoxin oxidoreductase (transaminating) (EC 1.4.7.1), encoded by 904753.3.158_5.peg.
- glyoxylate + H2O + NAD+ -> 2 H+ + NADH + oxalate(2-) in the cytosol. Glyoxylate Oxidase, encoded by SA21282_RS12880 or SA21282_RS05640.
- glyoxylate + H+ + NADH -> glycolate + NAD+ in the cytosol. Glycolate dehydrogenase (NAD) (EC 1.1.1.26), encoded by (SA21282_RS07795 or SA21282_RS17255) and (SA21282_RS07795 or SA21282_RS17255).
- glyoxylate + H+ + NADPH -> glycolate + NADP+ in the cytosol. Glycolate Dehydrogenase (NADP) (EC 1.1.1.79), encoded by (SA21282_RS17255 or SA21282_RS07795) and (SA21282_RS17255 or SA21282_RS07795).
- 2-phosphonatoglycolate(3-) + H2O -> glycolate + phosphate in the cytosol. Phosphoglycolate Phosphatase (EC 3.1.3.18), encoded by SA21282_RS12715.

Genes: SA21282_RS07775, SA21282_RS14675, SA21282_RS07925, 904753.3.158_5.peg, SA21282_RS12880, SA21282_RS05640, SA21282_RS07795, SA21282_RS17255, SA21282_RS12715